One subsystem of Path2Models BMID000000141767, a genome-scale metabolic model of Thermosipho melanesiensis (strain BI429 / DSM 12029): 10 reactions and 7 genes.
The model assigns no subsystems; reactions are grouped by the KEGG pathway of their KEGG reaction, so a group may be only a fragment of its pathway. Arrows are two-way because the pipeline did not curate directions.

- Thiamin triphosphate + ADP <=> ATP + Thiamine diphosphate in the intracellular. ATP:thiamine-diphosphate phosphotransferase (EC 2.7.4.15, 2.7.6.2), encoded by Tmel_0036. KEGG R00616.
- H(+) + AMP + Thiamine diphosphate <=> ATP + Thiamine in the intracellular. ATP:thiamine diphosphotransferase (EC 2.7.6.2), encoded by Tmel_0036. KEGG R00619.
- Thiamin triphosphate + H2O <=> H(+) + Thiamine diphosphate + phosphate in the intracellular. Thiamin-triphosphate phosphohydrolase (EC 3.6.1.28), encoded by Tmel_0036. KEGG R00618.
- L-cysteine zwitterion + [Enzyme]-cysteine <=> L-alanine zwitterion + [Enzyme]-S-sulfanylcysteine in the intracellular. L-cysteine:[ThiI] sulfurtransferase (EC 2.8.1.7), encoded by Tmel_0048. KEGG R07460.
- [Enzyme]-S-sulfanylcysteine + C15813 <=> C15814 in the intracellular. R07461, encoded by Tmel_0130. KEGG R07461.
- 2-Methyl-4-amino-5-hydroxymethylpyrimidine diphosphate + ADP <=> ATP + 4-amino-2-methyl-5-phosphonatomethylpyrimidine(2-) in the intracellular. ATP:4-amino-2-methyl-5-phosphomethylpyrimidine phosphotransferase (EC 2.7.4.7), encoded by Tmel_1594. KEGG R04509.
- H(+) + ADP + 4-amino-2-methyl-5-phosphonatomethylpyrimidine(2-) <=> ATP + 4-amino-5-hydroxymethyl-2-methylpyrimidine in the intracellular. ATP:4-amino-5-hydroxymethyl-2-methylpyrimidine 5-phosphotransferase (EC 2.7.1.49), encoded by Tmel_1594. KEGG R03471.
- 4-amino-5-hydroxymethyl-2-methylpyrimidine <=> 5-amino-1-(5-phosphonato-D-ribosyl)imidazol-3-ium in the intracellular. R03472, encoded by Tmel_1592. KEGG R03472.
- H(+) + pyruvate + D-glyceraldehyde 3-phosphate <=> CO(2) + 1-deoxy-D-xylulose 5-phosphate(2-) in the intracellular. 1-Deoxy-D-xylulose-5-phosphate pyruvate-lyase (carboxylating) (EC 2.2.1.7), encoded by Tmel_0252 or MetaCyc_GHM1_265_MONOMER. KEGG R05636.
- 2-(2-carboxy-4-methylthiazol-5-yl)ethyl phosphate <=> (R,Z)- 2-(2-carboxy-4-methylthiazol-5(2H)-ylidene)ethyl phosphate in the intracellular. 2-(2-carboxy-4-methylthiazol-5-yl)ethyl phosphate isomerase (EC 5.3.99.10), no gene assigned. KEGG R09977.

Subsystem: Thiamine metabolism